De Novo Triacylglycerol Biosynthesis TG(18:3(6Z,9Z,12Z)/18:4(6Z,9Z,12Z,15Z)/20:4(5Z,8Z,11Z,14Z)) (SMP0066904, PW067914)

Organism: Mus musculus
Category: Metabolic

Summary
A triglyceride (TG, triacylglycerol, TAG, or triacylglyceride) is an ester derived from glycerol and three fatty acids. Triglycerides are the main constituents of body fat in humans and other animals, as well as vegetable fat. They are also present in the blood to enable the bidirectional transference of adipose fat and blood glucose from the liver, and are a major component of human skin oils (Wikipedia). De novo biosynthesis of triglycerides is also known as the phosphatidic acid pathway, and it is mainly associated with the liver and adipose tissue. All membrane-localized enzymes are coloured dark green in the image. First, dihydroxyacetone phosphate (or glycerone phosphate) from glycolysis is used by the cytosolic enzyme glycerol-3-phosphate dehydrogenase [NAD(+)] to synthesize sn-glycerol 3-phosphate. Second, the mitochondrial outer membrane enzyme glycerol-3-phosphate acyltransferase esterifies an acyl-group to the sn-1 position of sn-glycerol 3-phosphate to form 1-acyl-sn-glycerol 3-phosphate (lysophosphatidic acid or LPA). The next three steps are localized to the endoplasmic reticulum membrane. The enzyme 1-acyl-sn-glycerol-3-phosphate acyltransferase converts LPA into phosphatidic acid (1,2-diacyl-sn-glycerol 3-phosphate) by esterifying an acyl-group to the sn-2 position of the glycerol backbone. Next, magnesium-dependent phosphatidate phosphatase catalyzes the conversion of phosphatidic acid into diacylglycerol. Last, the enzyme diacylglycerol O-acyltransferase synthesizes triacylglycerol from diacylglycerol and a fatty acyl-CoA.

Proteins
Diacylglycerol O-acyltransferase 1 (Dgat1, Q9Z2A7); Glycerol-3-phosphate acyltransferase 1, mitochondrial (Gpam, Q61586); Phosphatidate phosphatase LPIN1 (Lpin1, Q91ZP3); 1-acyl-sn-glycerol-3-phosphate acyltransferase beta (Agpat2, Q8K3K7); Glycerol-3-phosphate dehydrogenase [NAD(+)], cytoplasmic (Gpd1, P13707)

Metabolites
Arachidonyl-CoA; Coenzyme A; DG(18:3(6Z,9Z,12Z)/18:4(6Z,9Z,12Z,15Z)/0:0); Dihydroxyacetone phosphate; Glycerol 3-phosphate; Hydrogen Ion; LPA(18:3(6Z,9Z,12Z)/0:0); NAD; NADH; PA(18:3(6Z,9Z,12Z)/18:4(6Z,9Z,12Z,15Z)); Phosphate; Stearidonoyl-CoA; TG(18:3(6Z,9Z,12Z)/18:4(6Z,9Z,12Z,15Z)/20:4(5Z,8Z,11Z,14Z)); Water; gamma-Linolenoyl-CoA

Steps
1. NADH + Dihydroxyacetone phosphate + Hydrogen Ion => NAD + Glycerol 3-phosphate; catalysed by Glycerol-3-phosphate dehydrogenase [NAD(+)], cytoplasmic (Gpd1)
2. gamma-Linolenoyl-CoA + Glycerol 3-phosphate => Coenzyme A + LPA(18:3(6Z,9Z,12Z)/0:0); catalysed by Glycerol-3-phosphate acyltransferase 1, mitochondrial (Gpam)
3. Transport: LPA(18:3(6Z,9Z,12Z)/0:0) [Mitochondrial Outer Membrane] => LPA(18:3(6Z,9Z,12Z)/0:0) [Endoplasmic Reticulum Membrane]
4. LPA(18:3(6Z,9Z,12Z)/0:0) + Stearidonoyl-CoA => Coenzyme A + PA(18:3(6Z,9Z,12Z)/18:4(6Z,9Z,12Z,15Z)); catalysed by 1-acyl-sn-glycerol-3-phosphate acyltransferase beta (Agpat2)
5. Water + PA(18:3(6Z,9Z,12Z)/18:4(6Z,9Z,12Z,15Z)) => DG(18:3(6Z,9Z,12Z)/18:4(6Z,9Z,12Z,15Z)/0:0) + Phosphate; catalysed by Phosphatidate phosphatase LPIN1 (Lpin1)
6. DG(18:3(6Z,9Z,12Z)/18:4(6Z,9Z,12Z,15Z)/0:0) + Arachidonyl-CoA => Coenzyme A + TG(18:3(6Z,9Z,12Z)/18:4(6Z,9Z,12Z,15Z)/20:4(5Z,8Z,11Z,14Z)); catalysed by Diacylglycerol O-acyltransferase 1 (Dgat1)

Linked pathways
Glycolysis via Dihydroxyacetone phosphate